# Cardiolipin Biosynthesis CL(20:4(5Z,8Z,11Z,14Z)/18:2(9Z,11Z)/20:4(5Z,8Z,11Z,14Z)/18:2(9Z,12Z)) (SMP0701748)

Organism: Rattus norvegicus
Category: Metabolite Pathway / Metabolic

## Description
Cardiolipin (CL) is an important component of the inner mitochondrial membrane where it constitutes about 20% of the total lipid composition. It is essential for the optimal function of numerous enzymes that are involved in mitochondrial energy metabolism (Wikipedia). Cardiolipin biosynthesis occurs mainly in the mitochondria, but there also exists an alternative synthesis route for CDP-diacylglycerol that takes place in the endoplasmic reticulum. This second route may supplement this pathway. All membrane-localized enzymes are coloured dark green in the image. First, dihydroxyacetone phosphate (or glycerone phosphate) from glycolysis is used by the cytosolic enzyme glycerol-3-phosphate dehydrogenase [NAD(+)] to synthesize sn-glycerol 3-phosphate. Second, the mitochondrial outer membrane enzyme glycerol-3-phosphate acyltransferase esterifies an acyl-group to the sn-1 position of sn-glycerol 3-phosphate to form 1-acyl-sn-glycerol 3-phosphate (lysophosphatidic acid or LPA). Third, the enzyme 1-acyl-sn-glycerol-3-phosphate acyltransferase converts LPA into phosphatidic acid (PA or 1,2-diacyl-sn-glycerol 3-phosphate) by esterifying an acyl-group to the sn-2 position of the glycerol backbone. PA is then transferred to the inner mitochondrial membrane to continue cardiolipin synthesis. Fourth, magnesium-dependent phosphatidate cytidylyltransferase catalyzes the conversion of PA into CDP-diacylglycerol. Fifth, CDP-diacylglycerol--glycerol-3-phosphate 3-phosphatidyltransferase synthesizes phosphatidylglycerophosphate (PGP). Sixth, phosphatidylglycerophosphatase and protein-tyrosine phosphatase dephosphorylates PGP to form phosphatidylglycerol (PG). Last, cardiolipin synthase catalyzes the synthesis of cardiolipin by transferring a phosphatidyl group from a second CDP-diacylglycerol to PG. It requires a divalent metal cation cofactor.

## References
PMID 15057822, PMID 22673903, PMID 15489334, PMID 15632090